Purine metabolism in Campylobacter jejuni subsp. jejuni
Subsystem of 32022.895 (emmamglass/Bacterial_Pathogens_GENRE_Database), a genome-scale metabolic model of Campylobacter jejuni subsp. jejuni. It holds 74 reactions and 82 genes.
The model file names no subsystems; reactions are grouped by the subsystem or pathway that their identifiers have in BiGG, VMH, KEGG or MetaCyc, so a group may be only a fragment of its pathway.
Identifiers like sulr:B649_05835 are KEGG genes, often of other species, which seem to stand in for this genome's matching genes.

reaction | equation | compartment | EC | gene rule | PMID
rxn35429_c: Adenylate Cyclase, Nucleus | ATP → cAMP + PPi + H+ | cytosol | 4.6.1.1 | sulr:B649_05835 or dto:TOL2_C40630 or fpf:DCC35_19885 or ter:Tery_3412 or noh:G5V57_28390 or lep:Lepto7376_4199 or len:LEP3755_10520 | -
rxn35432_c: Adenosine 3',5'-Phosphate 5'-Nucleotidohydrolase, Nucleus | H2O + cAMP → AMP + H+ | cytosol | 3.1.4.17, 3.1.4.53 | nbv:T478_0418 | -
rxn35443_c: Guanylate Cyclase, Nucleus | GTP → cGMP + PPi + H+ | cytosol | 4.6.1.1, 4.6.1.2 | sulr:B649_05835 or dto:TOL2_C40630 or fpf:DCC35_19885 or ter:Tery_3412 or noh:G5V57_28390 or lep:Lepto7376_4199 or len:LEP3755_10520 | -
rxn38233_c: 3.6.4.9-RXN | H2O + ATP → ADP + Phosphate + H+ | cytosol | 3.6.1.15, 3.6.1.3, 3.6.1.5 | cjer:H730_06725 or aaxa:NCTC10138_00241 or cji:CJSA_1099 or bprs:CK3_24830 or aft:BBF96_01750 | -
rxn05816_c: Deoxyadenosine 5'-Triphosphate:Dna Deoxynucleotidyltransferase (Dna-Directed) | PPi → dATP | cytosol | 2.7.7.7 | cjj:CJJ81176_0741 or cjy:QZ67_00339 or sti:Sthe_0940 or cjj:CJJ81176_0658 or rgn:RGna_12450 or mro:MROS_1790 or cpo:COPRO5265_0458 or cjq:UC78_0002 or cji:CJSA_1097 or cje:Cj0452 or ren:EF513_00845 or neq:NEQ068 or tsu:Tresu_0136 or cjy:QZ67_00598 | -
rxn31847_c: Dadp Phosphotransferase | ATP + dADP ⇌ ADP + dATP | cytosol | 2.7.4.6 | cje:Cj0332c | -
rxn35439_c: dATP:pyruvate 2-O-phosphotransferase | Phosphoenolpyruvate + H+ + dADP ⇌ Pyruvate + dATP | cytosol | 2.7.1.40 | cjn:ICDCCJ07001_359 | -
rxn35442_c: GTP:pyruvate 2-O-phosphotransferase | GDP + Phosphoenolpyruvate + H+ ⇌ Pyruvate + GTP | cytosol | 2.7.1.40 | cjn:ICDCCJ07001_359 | -
rxn35430_c: dATP:pyruvate O2-phosphotransferase | Phosphoenolpyruvate + H+ + dGDP ⇌ Pyruvate + dGTP | cytosol | 2.7.1.40 | cjn:ICDCCJ07001_359 | -
rxn33383_c: Dgdp Phosphotransferase | dGDP + ATP ⇌ ADP + dGTP | cytosol | 2.7.4.6 | cje:Cj0332c | -
rxn32974_c: 2'-Deoxyguanosine 5'-triphosphate diphosphohydrolase | H2O + dGTP → PPi + 2 H+ + dGMP | cytosol | 3.6.1.-, 3.6.1.19 | cjy:QZ67_01511 | -
rxn32378_c: 2'-Deoxyguanosine 5'-monophosphate phosphohydrolase | dGMP + H2O → Deoxyguanosine + Phosphate | cytosol | 3.1.3.5 | tnr:Thena_1171 or cje:Cj0293 or hip:CGSHiEE_04680 or fsa:C5Q98_00870 | -
rxn32939_c: Dgmp Phosphotransferase | ATP + H+ + dGMP ⇌ ADP + dGDP | cytosol | 2.7.4.12, 2.7.4.8 | cje:Cj1177c | -
rxn30429_c: 2'-Deoxyguanosine 5'-diphosphate:oxidized-thioredoxin | GDP + trdrd ⇌ H2O + dGDP + trdox | cytosol | 1.17.4.1 | cje:Cj0231c or cjq:UC78_0023 | -
rxn30428_c: 2'-Deoxyadenosine 5'-diphosphate:oxidized-thioredoxin | ADP + trdrd ⇌ H2O + dADP + trdox | cytosol | 1.17.4.1 | cje:Cj0231c or cjq:UC78_0023 | -
rxn32473_c: Atp:Damp Phosphotransferase | ATP + H+ + dAMP ⇌ dADP + ADP | cytosol | 2.7.4.11, 2.7.4.3 | cjj:CJJ81176_0667 | -
rxn05817_c: Deoxyguanosine 5'-Triphosphate:Dna Deoxynucleotidyltransferase (Dna-Directed) | PPi → dGTP | cytosol | 2.7.7.7 | cjj:CJJ81176_0741 or cjy:QZ67_00339 or sti:Sthe_0940 or cjj:CJJ81176_0658 or rgn:RGna_12450 or mro:MROS_1790 or cpo:COPRO5265_0458 or cjq:UC78_0002 or cji:CJSA_1097 or cje:Cj0452 or ren:EF513_00845 or neq:NEQ068 or tsu:Tresu_0136 or cjy:QZ67_00598 | -
rxn33490_c: Sulfate Adenylyltransferase | APS + PPi → Sulfate + ATP | cytosol | 2.7.7.4 | ccoi:YSU_00810 or cjy:QZ67_01734 or ant:Arnit_3091 or brk:CWS35_01960 or ahu:A6A40_03165 or cad:Curi_c25190 or pmob:HG718_01310 or bju:BJ6T_83700 or rpe:RPE_1761 | -
rxn35431_c: APS:ATP adenylyltransferase | ATP + APS → AppppA + Sulfate + H+ | cytosol | 2.7.7.53 | cjj:CJJ81176_0520 or mets:DK389_12320 | -
rxn35438_c: Bis(5'-Nucleosyl)-Tetraphosphatase (Symmetrical) | H2O + AppppA ⇌ 2 ADP | cytosol | 3.6.1.41 | agu:AS4_07790 | -
rxn00133_c: P1,P4-Bis(5'-Adenosyl)-Tetraphosphate Adenylohydrolase | H2O + AppppA ⇌ ATP + AMP + H+ | cytosol | 3.6.1.17, 3.6.1.61 | nox:C5F49_07400 | -
rxn35428_c: ADP:ATP adenylyltransferase | ATP + ADP → Phosphate + H+ + AppppA | cytosol | 2.7.7.53 | cjj:CJJ81176_0520 or mets:DK389_12320 | -
rxn38266_c: AMP polynucleotidylexotransferase | PPi → ATP | cytosol | 2.7.7.19, 2.7.7.48, 2.7.7.6 | cjn:ICDCCJ07001_442 or cju:C8J_0451 or cjj:CJJ81176_1582 or cje:Cj1273c | -
rxn05846_c: Gtp:Rna Guanylyltransferase (Dna-Directed) | PPi → GTP | cytosol | 2.7.7.48, 2.7.7.6 | cjn:ICDCCJ07001_442 or cju:C8J_0451 or cjj:CJJ81176_1582 or cje:Cj1273c | -
rxn31973_c: 5'-Nucleotidase | H2O + AMP → Adenosine + Phosphate | cytosol | 3.1.3.5 | tnr:Thena_1171 or cje:Cj0293 or hip:CGSHiEE_04680 | -
rxn37586_c: N-Ribosyladenine Ribohydrolase | H2O + Adenosine ⇌ Adenine + beta-D-Ribofuranose | cytosol | 3.2.2.1, 3.2.2.7 | cln:UPTC3659_1553 | -
rxn15018_c: Amp Phosphoribohydrolase | H2O + AMP ⇌ alpha-D-Ribose 5-phosphate + Adenine | cytosol | 3.2.2.4 | gni:GNIT_2476 | -
rxn38024_c: ADENPRIBOSYLTRAN-RXN | PRPP + Adenine → PPi + AMP + H+ | cytosol | 2.4.2.7, 2.4.2.8 | syf:Synpcc7942_2454 or cju:C8J_0864 | -
rxn37600_c: Inosinase | H2O + Inosine ⇌ HYXN + beta-D-Ribofuranose | cytosol | 3.2.2.1, 3.2.2.2 | cln:UPTC3659_1553 | -
rxn15229_c: Guanosine ribohydrolase | H2O + Guanosine ⇌ Guanine + beta-D-Ribofuranose | cytosol | 3.2.2.1 | cln:UPTC3659_1553 | -
rxn32386_c: Diphosphate 5-Phospho-Alpha-D-Ribosyltransferase | PRPP + Guanine → PPi + H+ + GMP | cytosol | 2.4.2.22, 2.4.2.7, 2.4.2.8 | cjy:QZ67_01507 or syf:Synpcc7942_2454 or cju:C8J_0864 | -
rxn30908_c: 5'-AMP nucleotidase | GMP + H2O ⇌ Guanosine + Phosphate | cytosol | 3.1.3.5 | tnr:Thena_1171 or cje:Cj0293 or hip:CGSHiEE_04680 | -
rxn32176_c: Guanylate Kinase | ATP + H+ + GMP ⇌ ADP + GDP | cytosol | 2.7.4.8 | cje:Cj1177c | -
rxn05115_c: 5-carboxyamino-1-(5-phospho-D-ribosyl)imidazole carboxymutase | 5'-Phosphoribosyl-4-carboxy-5-aminoimidazole → 5-phosphoribosyl-5-carboxyaminoimidazole + H+ | cytosol | 5.4.99.18 | cju:C8J_0669 | -
rxn28100_c: Glutamine Ribosylpyrophosphate 5-Phosphate Amidotransferase | H2O + L-Glutamine + PRPP → PPi + L-Glutamate + H+ + 5-Phosphoribosylamine | cytosol | 2.4.2.14 | cje:Cj0196c | -
rxn27916_c: Phosphoribosylglycinamide Synthetase | 5-Phosphoribosylamine + ATP + Glycine → GAR + ADP + Phosphate + H+ | cytosol | 6.3.4.13 | cjj:CJJ81176_1266 | -
rxn32750_c: Phosphoribosylglycinamide Formyltransferase | 10-Formyltetrahydrofolate + GAR ⇌ H+ + Tetrahydrofolate + N-Formyl-GAR | cytosol | 2.1.2.2 | cji:CJSA_0177 | -
rxn27692_c: 10-Formyltetrahydrofolate:5'-phosphoribosyl-5-amino-4- | 10-Formyltetrahydrofolate + AICAR ⇌ FAICAR + Tetrahydrofolate | cytosol | 2.1.2.3 | cje:Cj0953c | -
rxn30710_c: IMP 1,2-hydrolase (decyclizing) | FAICAR → H2O + IMP | cytosol | 2.1.2.3, 3.5.4.10 | cje:Cj0953c | -
rxn30907_c: 5'-AMP nucleotidase | IMP + H2O ⇌ Inosine + Phosphate | cytosol | 3.1.3.5, 3.1.3.99 | tnr:Thena_1171 or cje:Cj0293 or hip:CGSHiEE_04680 | -
rxn27686_c: ADENYLOSUCCINATE-SYNTHASE-RXN | GTP + L-Aspartate + IMP → Phosphate + GDP + 2 H+ + Adenylosuccinate | cytosol | 6.3.4.4 | cjy:QZ67_01627 | -
rxn27708_c: 6-N-(1,2-dicarboxyethyl)AMP AMP-lyase | Adenylosuccinate ⇌ AMP + Fumarate | cytosol | 4.3.2.2 | cje:Cj1394 or cjp:A911_00110 | -
rxn35698_c: 6-N-(1,2-Dicarboxyethyl)Amp Amp-Lyase | SAICAR ⇌ Fumarate + AICAR | cytosol | 4.3.2.2 | cje:Cj1394 or cjp:A911_00110 | -
rxn27944_c: IMP dehydrogenase | H2O + NAD + IMP ⇌ NADH + H+ + XMP | cytosol | 1.1.1.205 | cje:Cj1058c or net:Neut_2250 | -
rxn33762_c: Xanthosine 5'-Phosphate Phosphohydrolase | XMP + H2O → Xanthosine + Phosphate | cytosol | 3.1.3.5 | tnr:Thena_1171 or cje:Cj0293 or hip:CGSHiEE_04680 | -
rxn32246_c: RXN0-363 | H2O + Xanthosine ⇌ D-Ribose + XAN | cytosol | 3.2.2.1, 3.2.2.8 | cln:UPTC3659_1553 | -
rxn33365_c: Xmp:Pyrophosphate Phosphoribosyltransferase | XAN + PRPP → PPi + H+ + XMP | cytosol | 2.4.2.22, 2.4.2.8 | cjy:QZ67_01507 | -
rxn27919_c: Gmp Synthetase | ATP + NH3 + XMP → PPi + AMP + 3 H+ + GMP | cytosol | 6.3.4.1, 6.3.5.2 | cjj:CJJ81176_1264 | -
rxn38134_c: GMP synthase | H2O + ATP + L-Glutamine + XMP → PPi + AMP + L-Glutamate + 3 H+ + GMP | cytosol | 6.3.5.2 | cjj:CJJ81176_1264 | -
rxn32174_c: Phosphoribosylformylglycinamidine Synthase | H2O + ATP + L-Glutamine + N-Formyl-GAR → 5'-Phosphoribosylformylglycinamidine + ADP + Phosphate + L-Glutamate + H+ | cytosol | 6.3.5.3 | phar:NCTC13077_01589 or taci:TDSAC_1210 | -
rxn32851_c: Phosphoribosylformylglycinamidine Cyclo-Ligase | ATP + 5'-Phosphoribosylformylglycinamidine ⇌ ADP + Phosphate + H+ + AIR | cytosol | 6.3.3.1 | cjy:QZ67_01655 | -
rxn27685_c: Adenylokinase | ATP + AMP + H+ ⇌ 2 ADP | cytosol | 2.7.4.3 | cjj:CJJ81176_0667 | -
rxn33573_c: ATP:IDP phosphotransferase | IDP + ATP ⇌ ITP + ADP | cytosol | 2.7.4.6 | cje:Cj0332c | -
rxn32148_c: Inosine 5'-triphosphate pyrophosphohydrolase | H2O + ITP → PPi + 2 H+ + IMP | cytosol | 3.6.1.-, 3.6.1.19, 3.6.1.8 | cjy:QZ67_01511 | -
rxn14393_c: ATP:ADP phosphatransferase | → | several | - | cje:Cj0332c | - Closed in the default model.
rxn33024_c: Gdp Phosphotransferase | ATP + GDP ⇌ ADP + GTP | cytosol | 2.7.4.6 | cje:Cj0332c | -
rxn02517_c: Atp:Didp Phosphotransferase | dIDP + ATP ⇌ dITP + ADP | cytosol | 2.7.4.6 | cje:Cj0332c | -
rxn02518_c: 2'-Deoxyinosine-5'-triphosphate pyrophosphohydrolase | H2O + dITP → dIMP + PPi + 2 H+ | cytosol | 3.6.1.-, 3.6.1.19 | cjy:QZ67_01511 | -
rxn28560_c: Adp-Ribose Pyrophosphatase | ADPribose + H2O → AMP + 2 H+ + ribose-5-phosphate | cytosol | 3.6.1.-, 3.6.1.13, 3.6.1.21 | fgi:OP10G_3799 | -
rxn03039_c: 1-(5'-Phosphoribosyl)-5-Amino-4-Imidazolecarboxamide:Pyrophosphate Phosphoribosyltransferase | 5-Amino-4-imidazolecarboxyamide + PRPP → AICAR + PPi + H+ | cytosol | 2.4.2.7 | syf:Synpcc7942_2454 or cju:C8J_0864 | -
rxn27688_c: Adenylylsulfate Kinase | ATP + APS ⇌ ADP + 3-phosphoadenylylsulfate + H+ | cytosol | 2.7.1.25 | ave:Arcve_1017 or brk:CWS35_01960 or ahu:A6A40_03165 or cad:Curi_c25190 or pmob:HG718_01310 or bju:BJ6T_83700 or rpe:RPE_1761 | -
rxn37546_c: Phosphoribosylaminoimidazole-Succinocarboxamide Synthetase | ATP + L-Aspartate + 5'-Phosphoribosyl-4-carboxy-5-aminoimidazole → ADP + Phosphate + 2 H+ + SAICAR | cytosol | 6.3.2.6 | cjj:CJJ81176_0540 | -
rxn33193_c: Gtp Diphosphokinase | ATP + GTP ⇌ Guanosine 5'-triphosphate,3'-diphosphate + AMP + 2 H+ | cytosol | 2.7.6.5 | cju:C8J_1216 | -
rxn33412_c: Guanosine-5'-Triphosphate,3'-Diphosphate Pyrophosphatase | H2O + Guanosine 5'-triphosphate,3'-diphosphate → Phosphate + H+ + Guanosine 3',5'-bis(diphosphate) | cytosol | 3.6.1.11, 3.6.1.40 | cjj:CJJ81176_1251 or cjj:CJJ81176_0377 | -
rxn33062_c: Guanosine-3',5'-bis(diphosphate) 3'-pyrophosphohydrolase | Guanosine 3',5'-bis(diphosphate) + H2O → PPi + GDP | cytosol | 3.1.7.2 | cju:C8J_1216 | -
rxn05844_c: Polyribonucleotide:Phosphate Guanylyltransferase | Phosphate → GDP | cytosol | 2.7.7.8 | cjj:CJJ81176_1269 | -
rxn05842_c: Polyribonucleotide:Phosphate Adenylyltransferase | Phosphate → ADP | cytosol | 2.7.7.8 | cjj:CJJ81176_1269 | -
rxn33568_c: GTP diphosphohydrolase (diphosphate-forming) | H2O + GTP → PPi + 2 H+ + GMP | cytosol | 3.6.1.19, 3.6.1.8 | cjy:QZ67_01511 | -
rxn35444_c: Hydroxyisourate Hydrolase | 5-Hydroxyisourate + H2O ⇌ 5-Hydroxy-2-oxo-4-ureido-2,5-dihydro-1H-imidazole-5-carboxylate + H+ | cytosol | 3.5.2.17 | cje:Cj0715 | -
rxn02020_c: P1,P4-Bis(5'-nucleosyl)-tetraphosphate nucleotidohydrolase | XppppX + H2O → H+ + XMP + XTP | cytosol | 3.6.1.17 | nox:C5F49_07400 | -
rxn01962_c: XTP pyrophosphohydrolase | XTP + H2O → PPi + 2 H+ + XMP | cytosol | 3.6.1.-, 3.6.1.19, 3.6.1.66 | cjy:QZ67_01511 | -
rxn32324_c: Bis(5'-Nucleosyl)-Tetraphosphatase (Asymmetrical) | GppppG + H2O → GTP + H+ + GMP | cytosol | 3.6.1.17 | nox:C5F49_07400 | -
rxn33474_c: 2'-Deoxyadenosine 5'-monophosphate phosphohydrolase | dAMP + H2O → Deoxyadenosine + Phosphate | cytosol | 3.1.3.5 | tnr:Thena_1171 or cje:Cj0293 or hip:CGSHiEE_04680 or fsa:C5Q98_00870 | -
rxn01508_c: ATP:deoxyadenosine 5'-phosphotransferase | ATP + Deoxyadenosine ⇌ ADP + H+ + dAMP | cytosol | 2.7.1.76 | - | -

Genes: sulr:B649_05835, dto:TOL2_C40630, fpf:DCC35_19885, ter:Tery_3412, noh:G5V57_28390, lep:Lepto7376_4199, len:LEP3755_10520, cjer:H730_06725, aaxa:NCTC10138_00241, cji:CJSA_1099, bprs:CK3_24830, aft:BBF96_01750, cjj:CJJ81176_0741, cjy:QZ67_00339, sti:Sthe_0940, cjj:CJJ81176_0658, rgn:RGna_12450, mro:MROS_1790, cpo:COPRO5265_0458, cjq:UC78_0002, cji:CJSA_1097, cje:Cj0452, ren:EF513_00845, neq:NEQ068, tsu:Tresu_0136, cjy:QZ67_00598, nbv:T478_0418, ccoi:YSU_00810, cjy:QZ67_01734, ant:Arnit_3091, brk:CWS35_01960, ahu:A6A40_03165, cad:Curi_c25190, pmob:HG718_01310, bju:BJ6T_83700, rpe:RPE_1761, cjj:CJJ81176_0520, mets:DK389_12320, cjn:ICDCCJ07001_442, cju:C8J_0451, cjj:CJJ81176_1582, cje:Cj1273c, tnr:Thena_1171, cje:Cj0293, hip:CGSHiEE_04680, fsa:C5Q98_00870, cjj:CJJ81176_1266, cju:C8J_0669, cji:CJSA_0177, cje:Cj0196c, cjy:QZ67_01507, syf:Synpcc7942_2454, cju:C8J_0864, cje:Cj0953c, agu:AS4_07790, cje:Cj1394, cjp:A911_00110, cjj:CJJ81176_0667, cje:Cj0332c, fgi:OP10G_3799, cjy:QZ67_01627, cln:UPTC3659_1553, gni:GNIT_2476, ave:Arcve_1017, cje:Cj1058c, net:Neut_2250, cjj:CJJ81176_0540, cju:C8J_1216, cjj:CJJ81176_1269, cje:Cj1177c, cjy:QZ67_01511, cje:Cj0715, cjj:CJJ81176_1251, cjj:CJJ81176_0377, nox:C5F49_07400, phar:NCTC13077_01589, taci:TDSAC_1210, cje:Cj0231c, cjq:UC78_0023, cjn:ICDCCJ07001_359, cjy:QZ67_01655, cjj:CJJ81176_1264